Pyruvate metabolism in Homo sapiens
Subsystem of simpleRev_recon3 (sysbiolux/ISB705MetabolicNetworkModeling), a genome-scale metabolic model of Homo sapiens. It holds 32 reactions and 42 genes.

reaction | equation | compartment | EC | gene rule | PMID
ACOAHi: Acetyl Coenzyme A Hydrolase | H2O + Acetyl Coenzyme A → H+ + CoA + Acetate | cytosol | 3.1.2.1 | ACOT12 | 16951743, 16951744, 6109001
ACTNMO: Acetone Monooxygenase | Oxygen + H+ + NADPH + Acetone → H2O + NADP+ + Hydroxyacetone | cytosol | - | CYP2E1 | 1537826, 16037240, 8853285
ACTLMO: Acetol Monooxygenase | Oxygen + H+ + NADPH + Hydroxyacetone → 2 H2O + NADP+ + Methylglyoxal | cytosol | - | CYP2E1 | 1537826, 16037240, 8853285
ALR2: Aldose Reductase (Methylglyoxal) | H+ + NADPH + Methylglyoxal → NADP+ + Hydroxyacetone | cytosol | 1.1.1.21 | AKR1A1 or AKR7A2 or AKR1A1 or AKR1B1 | 12071861, 1537826, 9823300
ALR3: Aldose Reductase (Acetol) | H+ + NADPH + Hydroxyacetone → NADP+ + (S)-Propane-1,2-Diol | cytosol | 1.1.1.21 | AKR1A1 or AKR7A2 or AKR1A1 or AKR1B1 | 12071861, 1537826, 9823300
ALCD21_L: Alcohol Dehydrogenase (L-1, 2-Propanediol) | NAD+ + (S)-Propane-1,2-Diol → H+ + NADH + (S)-Lactaldehyde | cytosol | 1.1.1.1 | ADH6 or ADH1B or ADH1B and ADH1A or ADH5 or ADH1C or PTGR3 or ADHFE1 or ADH4 or ADH1A or (ADH1C and ADH1A) or PTGR3 or (ADH1B and ADH1C) or ADH7 | 15987839, 2296157
ALCD22_L: Alcohol Dehydrogenase (L-Lactaldehyde) | NAD+ + (S)-Lactaldehyde → H+ + NADH + Methylglyoxal | cytosol | 1.1.1.21, 1.1.1.6, 1.1.1.78 | ADH1C or ADHFE1 or (ADH1C and ADH1A) or ADH4 or ADH6 or PTGR3 or (ADH1B and ADH1A) or ADH5 or ADH1A or ADH1B or PTGR3 or ADH7 or (ADH1B and ADH1C) | 15987839, 2296157
r0055: 2-Oxopropanal:NADP+ Oxidoreductase | H2O + NADP+ + Methylglyoxal → 2 H+ + Pyruvate + NADPH | cytosol | 1.2.1.49 | - | 20958, 4383524, 4391087, 6014, 7107625, 7107626, 7144586, 7763257, 7993370
LDH_D: D-Lactate Dehydrogenase | NAD+ + (R)-Lactate ⇌ H+ + Pyruvate + NADH | cytosol | 1.1.1.28 | LDHD or LDHD | 11955284, 12127981
LGTHL: Lactoylglutathione Lyase | Methylglyoxal + Reduced Glutathione → (R)-S-Lactoylglutathionate | cytosol | 4.4.1.5 | GLO1 | 7684374, 8449929
LALDO: D-Lactaldehyde:NAD+ Oxidoreductase (Glutathione-Formylating) | NAD+ + (R)-Lactaldehyde + Reduced Glutathione ⇌ H+ + NADH + (R)-S-Lactoylglutathionate | cytosol | 1.1.1.1 | ADH5 | -
GLYOX: Hydroxyacylglutathione Hydrolase | H2O + (R)-S-Lactoylglutathionate → H+ + Reduced Glutathione + (R)-Lactate | cytosol | 3.1.2.6 | HAGH or HAGHL or HAGHL | 15117945, 8550579
HMR_3859: (R)-Lactate:Ferricytochrome-C 2-Oxidoreductase | 2 Ferricytochrome C [mitochondrion] + (R)-Lactate [cytosol] → 2 H+ [cytosol] + Pyruvate [cytosol] + 2 Ferrocytochrome C [mitochondrion] | several | 1.1.2.4 | LDHD or CYB5D1 | -
HMR_8501: Glyoxylate Reductase (NADP+) | H+ + NADPH + Methylglyoxal → NADP+ + (R)-Lactaldehyde | cytosol | 1.1.1.79, 1.1.1.81 | GRHPR | -
ALCD22_D: Alcohol Dehydrogenase (D-Lactaldehyde) | NAD+ + (R)-Lactaldehyde → H+ + NADH + Methylglyoxal | cytosol | 1.1.1.78 | ADH1C or ADHFE1 or (ADH1C and ADH1A) or ADH4 or ADH6 or PTGR3 or (ADH1B and ADH1A) or ADH5 or ADH1A or ADH1B or PTGR3 or ADH7 or (ADH1B and ADH1C) | 15987839, 2296157
LCADi_D: Lactaldehyde Dehydrogenase | H2O + NAD+ + (R)-Lactaldehyde → 2 H+ + NADH + (R)-Lactate | cytosol | 1.2.1.21 | ALDH3A1 or ALDH9A1 or ALDH1A2 or ALDH3A2 or ALDH3B2 or ALDH1A2 or ALDH3B1 or ALDH1A1 or ALDH1A2 or ALDH7A1 or ALDH1A3 | 15987839, 2296157, 6487654
PPDOy: Propane-1, 2-Diol:NADP+ 1-Oxidoreductase | H+ + NADPH + (R)-Lactaldehyde → NADP+ + (R)-Propane-1,2-Diol | cytosol | 1.1.1.21 | AKR7A2 or AKR1B1 or AKR1A1 or AKR1A1 | 12071861, 1537826, 9823300
ALCD21_D: Alcohol Dehydrogenase (D-1, 2-Propanediol) | NAD+ + (R)-Propane-1,2-Diol → H+ + NADH + (R)-Lactaldehyde | cytosol | 1.1.1.1 | ADH4 or PTGR3 or ADH1B or ADH5 or ADH7 or (ADH1B and ADH1A) or ADH1A or ADH6 or ADHFE1 or (ADH1B and ADH1C) or (ADH1C and ADH1A) or PTGR3 or ADH1C | 15987839, 2296157
LCADi: Lactaldehyde Dehydrogenase | H2O + NAD+ + (S)-Lactaldehyde → 2 H+ + NADH + (S)-Lactate | cytosol | 1.2.1.21 | ALDH3A1 or ALDH9A1 or ALDH1A2 or ALDH3A2 or ALDH3B2 or ALDH1A2 or ALDH3B1 or ALDH1A1 or ALDH1A2 or ALDH7A1 or ALDH1A3 | 15987839, 2296157, 6487654
L_LACDcm: L-Lactate Dehydrogenase, Cytosolic/Mitochondrial | 2 Ferricytochrome C [mitochondrion] + (S)-Lactate [cytosol] → 2 H+ [cytosol] + Pyruvate [cytosol] + 2 Ferrocytochrome C [mitochondrion] | several | 3.7.1.3 | CYB5D1 | 18831974
HMR_3855: Propane-1, 2-Diol:NAD+ 1-Oxidoreductase | H+ + NADPH + (S)-Lactaldehyde → NADP+ + (R)-Propane-1,2-Diol | cytosol | 1.1.1.21 | AKR1B1 or AKR1B10 | -
GLYOXm: Hydroxyacylglutathione Hydrolase, Mitochondrial | H2O + (R)-S-Lactoylglutathionate → H+ + (R)-Lactate + Reduced Glutathione | mitochondrion | 3.1.2.6 | HAGH | 15117945, 8550579
LCADim: Lactaldehyde Dehydrogenase, Mitochondrial | H2O + NAD+ + (S)-Lactaldehyde → 2 H+ + NADH + (S)-Lactate | mitochondrion | 1.2.1.3 | ALDH6A1 or ALDH5A1 or ALDH4A1 or ALDH18A1 or ALDH2 or ALDH5A1 or ALDH1B1 or ALDH4A1 | 15987839, 2296157, 6487654
LDH_Lm: L-Lactate Dehydrogenase | NAD+ + (S)-Lactate → H+ + NADH + Pyruvate | mitochondrion | 1.1.1.27 | LDHA or LDHB or LDHD | 15987839, 9927705
PCm: Pyruvate Carboxylase | Pyruvate + ATP + Bicarbonate → H+ + ADP + Orthophosphate + Oxaloacetate | mitochondrion | 6.4.1.1 | PC or PC | 6548474
ME1m: Malic Enzyme (NAD), Mitochondrial | NAD+ + (S)-Malate → NADH + CO2 + Pyruvate | mitochondrion | 1.1.1.40 | ME2 | -
ME2: Malic Enzyme (NADP) | NADP+ + (S)-Malate → Pyruvate + NADPH + CO2 | cytosol | 1.1.1.40 | ME1 | 1993674
ME2m: Malic Enzyme (NADP), Mitochondrial | NADP+ + (S)-Malate → NADPH + CO2 + Pyruvate | mitochondrion | 1.1.1.40 | ME2 or ME3 | 1993674
MGSA: Methylglyoxal Synthase | Dihydroxyacetone Phosphate → Orthophosphate + Methylglyoxal | cytosol | 4.2.3.3 | - | 1537826, 16037240, 8853285
MGSA2: Methyglyoxylate Synthase 2 (from G3P) | Glyceraldehyde 3-Phosphate → Orthophosphate + Methylglyoxal | cytosol | 4.2.3.3 | - | 1537826, 16037240, 8853285
r0062: Acetyl Coenzyme A Hydrolase | H2O + Acetyl Coenzyme A → H+ + CoA + Acetate | mitochondrion | 3.1.2.1 | ACOT12 | 11322891, 12545200, 16951743, 34392, 6151837, 7696329
r0818: Transport Reaction | Deoxyuridine-5'-Monophosphate [mitochondrion] → Deoxyuridine-5'-Monophosphate [cytosol] | several | - | - | 12657464, 14519855, 16194150

Genes: ACOT12, CYP2E1, ADH4, PTGR3, ADH1B, ADH5, ADH7, ADH1A, ADH6, ADHFE1, ADH1C, AKR1A1, AKR7A2, AKR1B1, HAGH, ALDH3A1, ALDH9A1, ALDH1A2, ALDH3A2, ALDH3B2, ALDH3B1, ALDH1A1, ALDH7A1, ALDH1A3, ALDH6A1, ALDH5A1, ALDH4A1, ALDH18A1, ALDH2, ALDH1B1, LDHA, LDHB, LDHD, CYB5D1, ME2, ME1, ME3, PC, HAGHL, GLO1, AKR1B10, GRHPR